# Biosynthesis of amino acids - Polynucleobacter sp. KF022
KEGG pathway polk01230
Organism: Polynucleobacter sp. KF022 (Prokaryotes > Bacteria > Betaproteobacteria > Polynucleobacter)
Projected from a reference pathway through KEGG orthologs, so not all of it need apply to this organism.
Only part of this genome's gene assignments is listed here.
Class: Pathway map

This map presents a modular architecture of the biosynthesis pathways of twenty amino acids, which may be viewed as consisting of the core part and its extensions. The core part is the KEGG module for conversion of three-carbon compounds from glyceraldehyde-3P to pyruvate, together with the pathways around serine and glycine. This KEGG module is the most conserved one in the KEGG MODULE database and is found in almost all the completely sequenced genomes. The extensions are the pathways containing the reaction modules RM001, RM033, RM032, and RM002 for biosynthesis of branched-chain amino acids (left) and basic amino acids (bottom), and the pathways for biosynthesis of histidine and aromatic amino acids (top right). It is interesting to note that the so-called essential amino acids that cannot be synthesized in human and other organisms generally appear in these extensions. Furthermore, the bottom extension of basic amino acids appears to be most divergent containing multiple pathways for lysine biosynthesis and multiple gene sets for arginine biosynthesis.

## Valine/isoleucine biosynthesis, pyruvate => valine / 2-oxobutanoate => isoleucine (module M00019, complete in this genome)
1) Pyruvate => (S)-2-Acetolactate. (S)-2-Acetolactate + CO2 <=> 2 Pyruvate (R00226, EC 2.2.1.6). Catalysed by acetolactate synthase I/II/III large subunit: ilvB (PKF022_10500); acetolactate synthase I/III small subunit: ilvH (PKF022_10490).
2) (S)-2-Acetolactate <=> 3-Hydroxy-3-methyl-2-oxobutanoic acid (R05071, EC 1.1.1.86). Catalysed by ketol-acid reductoisomerase: ilvC (PKF022_10480).
3) 3-Hydroxy-3-methyl-2-oxobutanoic acid => (R)-2,3-Dihydroxy-3-methylbutanoate. (R)-2,3-Dihydroxy-3-methylbutanoate + NADP+ <=> 3-Hydroxy-3-methyl-2-oxobutanoic acid + NADPH + H+ (R04440, EC 1.1.1.86). Catalysed by ketol-acid reductoisomerase: ilvC.
* Alternative to steps 2-3: (S)-2-Acetolactate => (R)-2,3-Dihydroxy-3-methylbutanoate. (R)-2,3-Dihydroxy-3-methylbutanoate + NADP+ <=> (S)-2-Acetolactate + NADPH + H+ (R04439, EC 1.1.1.86). Catalysed by ketol-acid reductoisomerase: ilvC.
4) (R)-2,3-Dihydroxy-3-methylbutanoate => 3-Methyl-2-oxobutanoic acid. (R)-2,3-Dihydroxy-3-methylbutanoate <=> 3-Methyl-2-oxobutanoic acid + H2O (R04441, EC 4.2.1.9). Catalysed by dihydroxy-acid dehydratase: ilvD_2 (PKF022_12210).
5) 3-Methyl-2-oxobutanoic acid <=> L-Valine. L-Valine + 2-Oxoglutarate <=> 3-Methyl-2-oxobutanoic acid + L-Glutamate (R01214, EC 2.6.1.42). Catalysed by branched-chain amino acid aminotransferase: ilvE (PKF022_16270).
6) New starting compound: 2-Oxobutanoate => (S)-2-Aceto-2-hydroxybutanoate. Pyruvate + 2-Oxobutanoate <=> (S)-2-Aceto-2-hydroxybutanoate + CO2 (R08648, EC 2.2.1.6). Catalysed by acetolactate synthase I/II/III large subunit: ilvB; acetolactate synthase I/III small subunit: ilvH.
7) (S)-2-Aceto-2-hydroxybutanoate <=> (R)-3-Hydroxy-3-methyl-2-oxopentanoate (R05069, EC 1.1.1.86). Catalysed by ketol-acid reductoisomerase: ilvC.
8) (R)-3-Hydroxy-3-methyl-2-oxopentanoate => (R)-2,3-Dihydroxy-3-methylpentanoate. (R)-2,3-Dihydroxy-3-methylpentanoate + NADP+ <=> (R)-3-Hydroxy-3-methyl-2-oxopentanoate + NADPH + H+ (R05068, EC 1.1.1.86). Catalysed by ketol-acid reductoisomerase: ilvC.
9) (R)-2,3-Dihydroxy-3-methylpentanoate => (S)-3-Methyl-2-oxopentanoic acid. (R)-2,3-Dihydroxy-3-methylpentanoate <=> (S)-3-Methyl-2-oxopentanoic acid + H2O (R05070, EC 4.2.1.9). Catalysed by dihydroxy-acid dehydratase: ilvD_2.
10) (S)-3-Methyl-2-oxopentanoic acid <=> L-Isoleucine. L-Isoleucine + 2-Oxoglutarate <=> (S)-3-Methyl-2-oxopentanoic acid + L-Glutamate (R02199, EC 2.6.1.42). Catalysed by branched-chain amino acid aminotransferase: ilvE.

## Lysine biosynthesis, succinyl-DAP pathway, aspartate => lysine (module M00016, complete in this genome)
1) L-Aspartate => 4-Phospho-L-aspartate. Reaction R00480.
2) 4-Phospho-L-aspartate => L-Aspartate 4-semialdehyde. L-Aspartate 4-semialdehyde + Orthophosphate + NADP+ <=> 4-Phospho-L-aspartate + NADPH + H+ (R02291, EC 1.2.1.11). Catalysed by aspartate-semialdehyde dehydrogenase: asd (PKF022_08000).
3) L-Aspartate 4-semialdehyde => (2S,4S)-4-Hydroxy-2,3,4,5-tetrahydrodipicolinate. Reaction R10147.
4) (2S,4S)-4-Hydroxy-2,3,4,5-tetrahydrodipicolinate => 2,3,4,5-Tetrahydrodipicolinate. 2,3,4,5-Tetrahydrodipicolinate + NAD+ + H2O <=> (2S,4S)-4-Hydroxy-2,3,4,5-tetrahydrodipicolinate + NADH + H+ (R04198, EC 1.17.1.8). Catalysed by 4-hydroxy-tetrahydrodipicolinate reductase: dapB (PKF022_02370). Alternatively: 2,3,4,5-Tetrahydrodipicolinate + NADP+ + H2O <=> (2S,4S)-4-Hydroxy-2,3,4,5-tetrahydrodipicolinate + NADPH + H+ (R04199, EC 1.17.1.8). Catalysed by 4-hydroxy-tetrahydrodipicolinate reductase: dapB.
5) 2,3,4,5-Tetrahydrodipicolinate => N-Succinyl-2-L-amino-6-oxoheptanedioate. Succinyl-CoA + 2,3,4,5-Tetrahydrodipicolinate + H2O <=> CoA + N-Succinyl-2-L-amino-6-oxoheptanedioate (R04365, EC 2.3.1.117). Catalysed by 2,3,4,5-tetrahydropyridine-2,6-dicarboxylate N-succinyltransferase: dapD (PKF022_05540).
6) N-Succinyl-2-L-amino-6-oxoheptanedioate => N-Succinyl-LL-2,6-diaminoheptanedioate. N-Succinyl-LL-2,6-diaminoheptanedioate + 2-Oxoglutarate <=> N-Succinyl-2-L-amino-6-oxoheptanedioate + L-Glutamate (R04475, EC 2.6.1.17). Catalysed by acetylornithine/N-succinyldiaminopimelate aminotransferase: argD (PKF022_15380).
7) N-Succinyl-LL-2,6-diaminoheptanedioate => LL-2,6-Diaminoheptanedioate. N-Succinyl-LL-2,6-diaminoheptanedioate + H2O <=> Succinate + LL-2,6-Diaminoheptanedioate (R02734, EC 3.5.1.18). Catalysed by succinyl-diaminopimelate desuccinylase: dapE (PKF022_05530).
8) LL-2,6-Diaminoheptanedioate <=> meso-2,6-Diaminoheptanedioate (R02735, EC 5.1.1.7). Catalysed by diaminopimelate epimerase: dapF (PKF022_18050).
9) meso-2,6-Diaminoheptanedioate => L-Lysine. meso-2,6-Diaminoheptanedioate <=> L-Lysine + CO2 (R00451, EC 4.1.1.20). Catalysed by diaminopimelate decarboxylase: lysA (PKF022_00820).

## Histidine biosynthesis, PRPP => histidine (module M00026, complete in this genome)
1) 5-Phospho-alpha-D-ribose 1-diphosphate => 1-(5-Phospho-D-ribosyl)-ATP. 1-(5-Phospho-D-ribosyl)-ATP + Diphosphate <=> ATP + 5-Phospho-alpha-D-ribose 1-diphosphate (R01071, EC 2.4.2.17). Catalysed by ATP phosphoribosyltransferase: hisG (PKF022_01020); ATP phosphoribosyltransferase regulatory subunit: hisZ (PKF022_07350).
2) 1-(5-Phospho-D-ribosyl)-ATP => Phosphoribosyl-AMP. 1-(5-Phospho-D-ribosyl)-ATP + H2O <=> Phosphoribosyl-AMP + Diphosphate (R04035, EC 3.6.1.31). Catalysed by phosphoribosyl-ATP pyrophosphohydrolase: hisE (PKF022_01100).
3) Phosphoribosyl-AMP => 5-(5-Phospho-D-ribosylaminoformimino)-1-(5-phosphoribosyl)-imidazole-4-carboxamide. Phosphoribosyl-AMP + H2O <=> 5-(5-Phospho-D-ribosylaminoformimino)-1-(5-phosphoribosyl)-imidazole-4-carboxamide (R04037, EC 3.5.4.19). Catalysed by phosphoribosyl-AMP cyclohydrolase: hisI (PKF022_01090).
4) 5-(5-Phospho-D-ribosylaminoformimino)-1-(5-phosphoribosyl)-imidazole-4-carboxamide <=> N-(5'-Phospho-D-1'-ribulosylformimino)-5-amino-1-(5''-phospho-D-ribosyl)-4-imidazolecarboxamide (R04640, EC 5.3.1.16). Catalysed by phosphoribosylformimino-5-aminoimidazole carboxamide ribotide isomerase: hisA (PKF022_01070).
5) N-(5'-Phospho-D-1'-ribulosylformimino)-5-amino-1-(5''-phospho-D-ribosyl)-4-imidazolecarboxamide => D-erythro-1-(Imidazol-4-yl)glycerol 3-phosphate. N-(5'-Phospho-D-1'-ribulosylformimino)-5-amino-1-(5''-phospho-D-ribosyl)-4-imidazolecarboxamide + L-Glutamine <=> D-erythro-1-(Imidazol-4-yl)glycerol 3-phosphate + 1-(5'-Phosphoribosyl)-5-amino-4-imidazolecarboxamide + L-Glutamate (R04558, EC 4.3.2.10). Catalysed by imidazole glycerol-phosphate synthase subunit HisF: hisF (PKF022_01080); imidazole glycerol-phosphate synthase subunit HisH: hisH (PKF022_01060).
6) D-erythro-1-(Imidazol-4-yl)glycerol 3-phosphate => 3-(Imidazol-4-yl)-2-oxopropyl phosphate. D-erythro-1-(Imidazol-4-yl)glycerol 3-phosphate <=> 3-(Imidazol-4-yl)-2-oxopropyl phosphate + H2O (R03457, EC 4.2.1.19). Catalysed by imidazoleglycerol-phosphate dehydratase: hisB (PKF022_01050).
7) 3-(Imidazol-4-yl)-2-oxopropyl phosphate => L-Histidinol phosphate. L-Histidinol phosphate + 2-Oxoglutarate <=> 3-(Imidazol-4-yl)-2-oxopropyl phosphate + L-Glutamate (R03243, EC 2.6.1.9). Catalysed by histidinol-phosphate aminotransferase: hisC (PKF022_01040), hisC2 (PKF022_13720).
8) L-Histidinol phosphate => L-Histidinol. Reaction R03013.
9) L-Histidinol => L-Histidinal. L-Histidinol + NAD+ <=> L-Histidinal + NADH + H+ (R03012, EC 1.1.1.23). Catalysed by histidinol dehydrogenase: hisD (PKF022_01030).
10) L-Histidinal => L-Histidine. L-Histidinal + H2O + NAD+ <=> L-Histidine + NADH + H+ (R01163, EC 1.1.1.23). Catalysed by histidinol dehydrogenase: hisD.

## Shikimate pathway, phosphoenolpyruvate + erythrose-4P => chorismate (module M00022, complete in this genome)
1) Phosphoenolpyruvate + D-Erythrose 4-phosphate => 2-Dehydro-3-deoxy-D-arabino-heptonate 7-phosphate. Phosphoenolpyruvate + D-Erythrose 4-phosphate + H2O <=> 2-Dehydro-3-deoxy-D-arabino-heptonate 7-phosphate + Orthophosphate (R01826, EC 2.5.1.54). Catalysed by 3-deoxy-7-phosphoheptulonate synthase: aroG (PKF022_15900).
2) 2-Dehydro-3-deoxy-D-arabino-heptonate 7-phosphate => 3-Dehydroquinate. 2-Dehydro-3-deoxy-D-arabino-heptonate 7-phosphate <=> 3-Dehydroquinate + Orthophosphate (R03083, EC 4.2.3.4). Catalysed by 3-dehydroquinate synthase: aroB (PKF022_00840).
3) 3-Dehydroquinate => 3-Dehydroshikimate. 3-Dehydroquinate <=> 3-Dehydroshikimate + H2O (R03084, EC 4.2.1.10). Catalysed by 3-dehydroquinate dehydratase II: aroQ (PKF022_02170).
4) 3-Dehydroshikimate => Shikimate. Shikimate + NADP+ <=> 3-Dehydroshikimate + NADPH + H+ (R02413, EC 1.1.1.25). Catalysed by shikimate dehydrogenase: aroE (PKF022_02230).
5) Shikimate => Shikimate 3-phosphate. ATP + Shikimate <=> ADP + Shikimate 3-phosphate (R02412, EC 2.7.1.71). Catalysed by shikimate kinase: aroK (PKF022_00850).
6) Shikimate 3-phosphate => 5-O-(1-Carboxyvinyl)-3-phosphoshikimate. Reaction R03460.
7) 5-O-(1-Carboxyvinyl)-3-phosphoshikimate => Chorismate. 5-O-(1-Carboxyvinyl)-3-phosphoshikimate <=> Chorismate + Orthophosphate (R01714, EC 4.2.3.5). Catalysed by chorismate synthase: aroC (PKF022_09870).

## Tryptophan biosynthesis, chorismate => tryptophan (module M00023, complete in this genome)
1) Chorismate => Anthranilate. Chorismate + Ammonia <=> Anthranilate + Pyruvate + H2O (R00985, EC 4.1.3.27). Catalysed by anthranilate synthase component I: trpE (PKF022_01480); anthranilate synthase component II: trpG (PKF022_01470). Alternatively: Chorismate + L-Glutamine <=> Anthranilate + Pyruvate + L-Glutamate (R00986, EC 4.1.3.27). Catalysed by anthranilate synthase component I: trpE; anthranilate synthase component II: trpG.
2) Anthranilate => N-(5-Phospho-D-ribosyl)anthranilate. N-(5-Phospho-D-ribosyl)anthranilate + Diphosphate <=> Anthranilate + 5-Phospho-alpha-D-ribose 1-diphosphate (R01073, EC 2.4.2.18). Catalysed by anthranilate phosphoribosyltransferase: trpD (PKF022_01460).
3) N-(5-Phospho-D-ribosyl)anthranilate <=> 1-(2-Carboxyphenylamino)-1-deoxy-D-ribulose 5-phosphate (R03509, EC 5.3.1.24). Catalysed by phosphoribosylanthranilate isomerase: trpF (PKF022_08030).
4) 1-(2-Carboxyphenylamino)-1-deoxy-D-ribulose 5-phosphate => Indoleglycerol phosphate. 1-(2-Carboxyphenylamino)-1-deoxy-D-ribulose 5-phosphate <=> Indoleglycerol phosphate + CO2 + H2O (R03508, EC 4.1.1.48). Catalysed by indole-3-glycerol phosphate synthase: trpC (PKF022_01450).
5) Indoleglycerol phosphate => L-Tryptophan. L-Serine + Indoleglycerol phosphate <=> L-Tryptophan + D-Glyceraldehyde 3-phosphate + H2O (R02722, EC 4.2.1.20). Catalysed by tryptophan synthase alpha chain: trpA (PKF022_08050).

## Glycolysis, core module involving three-carbon compounds (module M00002, complete in this genome)
1) Glycerone phosphate <=> D-Glyceraldehyde 3-phosphate. D-Glyceraldehyde 3-phosphate <=> Glycerone phosphate (R01015, EC 5.3.1.1). Catalysed by triosephosphate isomerase (TIM): tpiA (PKF022_10400).
2) D-Glyceraldehyde 3-phosphate <=> 3-Phospho-D-glyceroyl phosphate. D-Glyceraldehyde 3-phosphate + Orthophosphate + NAD+ <=> 3-Phospho-D-glyceroyl phosphate + NADH + H+ (R01061, EC 1.2.1.12). Catalysed by glyceraldehyde 3-phosphate dehydrogenase (phosphorylating): hexC (PKF022_02340).
3) 3-Phospho-D-glyceroyl phosphate <=> 3-Phospho-D-glycerate. ATP + 3-Phospho-D-glycerate <=> ADP + 3-Phospho-D-glyceroyl phosphate (R01512, EC 2.7.2.3). Catalysed by phosphoglycerate kinase: pgk (PKF022_16260).
4) 3-Phospho-D-glycerate <=> 2-Phospho-D-glycerate. 2-Phospho-D-glycerate <=> 3-Phospho-D-glycerate (R01518, EC 5.4.2.11). Catalysed by 2,3-bisphosphoglycerate-dependent phosphoglycerate mutase: gpmA (PKF022_17480); 2,3-bisphosphoglycerate-dependent phosphoglycerate mutase: gpmB (PKF022_18390).
5) 2-Phospho-D-glycerate <=> Phosphoenolpyruvate. 2-Phospho-D-glycerate <=> Phosphoenolpyruvate + H2O (R00658, EC 4.2.1.11). Catalysed by enolase 1/2/3: eno (PKF022_09610).
6) Phosphoenolpyruvate => Pyruvate. ATP + Pyruvate <=> ADP + Phosphoenolpyruvate (R00200, EC 2.7.1.40). Catalysed by pyruvate kinase: pykA (PKF022_16250).

## Ornithine biosynthesis, glutamate => ornithine (module M00028, complete in this genome)
1) L-Glutamate => N-Acetyl-L-glutamate. Acetyl-CoA + L-Glutamate <=> CoA + N-Acetyl-L-glutamate (R00259, EC 2.3.1.1). Catalysed by amino-acid N-acetyltransferase: argA (PKF022_07500).
2) N-Acetyl-L-glutamate => N-Acetyl-L-glutamate 5-phosphate. ATP + N-Acetyl-L-glutamate <=> ADP + N-Acetyl-L-glutamate 5-phosphate (R02649, EC 2.7.2.8). Catalysed by acetylglutamate kinase: argB (PKF022_18120).
3) N-Acetyl-L-glutamate 5-phosphate => N-Acetyl-L-glutamate 5-semialdehyde. N-Acetyl-L-glutamate 5-semialdehyde + Orthophosphate + NADP+ <=> N-Acetyl-L-glutamate 5-phosphate + NADPH + H+ (R03443, EC 1.2.1.38). Catalysed by N-acetyl-gamma-glutamyl-phosphate reductase: argC (PKF022_16840).
4) N-Acetyl-L-glutamate 5-semialdehyde => N-Acetylornithine. N-Acetylornithine + 2-Oxoglutarate <=> N-Acetyl-L-glutamate 5-semialdehyde + L-Glutamate (R02283, EC 2.6.1.11). Catalysed by acetylornithine/N-succinyldiaminopimelate aminotransferase: argD.
5) N-Acetylornithine => L-Ornithine. Reaction R00669 or R02282.

## Phenylalanine biosynthesis, chorismate => phenylpyruvate => phenylalanine (module M00024, complete in this genome)
1) Chorismate <=> Prephenate (R01715, EC 5.4.99.5). Catalysed by chorismate mutase / prephenate dehydratase: PKF022_13730.
2) Prephenate => Phenylpyruvate. Prephenate <=> Phenylpyruvate + H2O + CO2 (R01373, EC 4.2.1.51). Catalysed by chorismate mutase / prephenate dehydratase: PKF022_13730.
3) Phenylpyruvate => L-Phenylalanine. L-Phenylalanine + 2-Oxoglutarate <=> Phenylpyruvate + L-Glutamate (R00694, EC 2.6.1.57, 2.6.1.9). Catalysed by histidinol-phosphate aminotransferase: hisC, hisC2; aromatic-amino-acid transaminase: tyrB-2 (PKF022_04860).

## Citrate cycle, first carbon oxidation, oxaloacetate => 2-oxoglutarate (module M00010, complete in this genome)
1) Oxaloacetate + Acetyl-CoA => Citrate. Citrate + CoA <=> Acetyl-CoA + H2O + Oxaloacetate (R00351, EC 2.3.3.1). Catalysed by citrate synthase: gltA (PKF022_07950).
2) Citrate => Isocitrate. Citrate <=> cis-Aconitate + H2O (R01325, EC 4.2.1.3). Catalysed by aconitate hydratase 2 / 2-methylisocitrate dehydratase: acnB (PKF022_09580). Then: Isocitrate <=> cis-Aconitate + H2O (R01900, EC 4.2.1.3). Catalysed by aconitate hydratase 2 / 2-methylisocitrate dehydratase: acnB. Alternatively: Citrate <=> Isocitrate (R01324, EC 4.2.1.3). Catalysed by aconitate hydratase 2 / 2-methylisocitrate dehydratase: acnB.
3) Isocitrate => 2-Oxoglutarate. Isocitrate + NADP+ <=> Oxalosuccinate + NADPH + H+ (R01899, EC 1.1.1.42). Catalysed by isocitrate dehydrogenase: icd2 (PKF022_03990). Then: Oxalosuccinate <=> 2-Oxoglutarate + CO2 (R00268, EC 1.1.1.42). Catalysed by isocitrate dehydrogenase: icd2. Alternatively: Isocitrate + NADP+ <=> 2-Oxoglutarate + CO2 + NADPH + H+ (R00267, EC 1.1.1.42). Catalysed by isocitrate dehydrogenase: icd2.

## Pentose phosphate pathway, non-oxidative phase, fructose-6P => ribose-5P (module M00007, complete in this genome)
1) D-Fructose 6-phosphate + D-Glyceraldehyde 3-phosphate <=> D-Erythrose 4-phosphate + D-Xylulose 5-phosphate (R01067, EC 2.2.1.1). Catalysed by transketolase: tktA (PKF022_02330).
2) D-Erythrose 4-phosphate + D-Fructose 6-phosphate <=> Sedoheptulose 7-phosphate + D-Glyceraldehyde 3-phosphate. Reaction R08575.
3) Sedoheptulose 7-phosphate + D-Glyceraldehyde 3-phosphate <=> D-Ribose 5-phosphate + D-Xylulose 5-phosphate (R01641, EC 2.2.1.1). Catalysed by transketolase: tktA.
4) D-Xylulose 5-phosphate <=> D-Ribulose 5-phosphate. Reaction R01529.
5) D-Ribulose 5-phosphate <=> D-Ribose 5-phosphate. D-Ribose 5-phosphate <=> D-Ribulose 5-phosphate (R01056, EC 5.3.1.6). Catalysed by ribose 5-phosphate isomerase A: rpiA (PKF022_07480).

## Arginine biosynthesis, ornithine => arginine (module M00844, complete in this genome)
1) Carbamoyl phosphate + L-Ornithine => L-Citrulline. Carbamoyl phosphate + L-Ornithine <=> Orthophosphate + L-Citrulline (R01398, EC 2.1.3.3). Catalysed by ornithine carbamoyltransferase: argF (PKF022_15650).
2) L-Citrulline + L-Aspartate => N-(L-Arginino)succinate. ATP + L-Citrulline + L-Aspartate <=> AMP + Diphosphate + N-(L-Arginino)succinate (R01954, EC 6.3.4.5). Catalysed by argininosuccinate synthase: argG (PKF022_15640).
3) N-(L-Arginino)succinate => L-Arginine + Fumarate. N-(L-Arginino)succinate <=> Fumarate + L-Arginine (R01086, EC 4.3.2.1). Catalysed by argininosuccinate lyase: argH (PKF022_12480).

## Proline biosynthesis, glutamate => proline (module M00015, complete in this genome)
1) L-Glutamate => L-Glutamyl 5-phosphate. Reaction R00239.
2) L-Glutamyl 5-phosphate => L-Glutamate 5-semialdehyde. L-Glutamate 5-semialdehyde + Orthophosphate + NADP+ <=> L-Glutamyl 5-phosphate + NADPH + H+ (R03313, EC 1.2.1.41). Catalysed by glutamate-5-semialdehyde dehydrogenase: proA (PKF022_02410).
3) L-Glutamate 5-semialdehyde => (S)-1-Pyrroline-5-carboxylate. L-Glutamate 5-semialdehyde <=> (S)-1-Pyrroline-5-carboxylate + H2O (R03314). Non-enzymatic.
4) (S)-1-Pyrroline-5-carboxylate => L-Proline. L-Proline + NADP+ <=> (S)-1-Pyrroline-5-carboxylate + NADPH + H+ (R01251, EC 1.5.1.2). Catalysed by pyrroline-5-carboxylate reductase: proC (PKF022_15960).

## Methionine biosynthesis, aspartate => homoserine => methionine (module M00017, partly present)
1) L-Aspartate => 4-Phospho-L-aspartate. Reaction R00480.
2) 4-Phospho-L-aspartate => L-Aspartate 4-semialdehyde. Reaction R02291 (asd), as in step 2 of module M00016.
3) L-Aspartate 4-semialdehyde => L-Homoserine. L-Homoserine + NAD+ <=> L-Aspartate 4-semialdehyde + NADH + H+ (R01773, EC 1.1.1.3). Catalysed by homoserine dehydrogenase: hom (PKF022_04710). Alternatively: L-Homoserine + NADP+ <=> L-Aspartate 4-semialdehyde + NADPH + H+ (R01775, EC 1.1.1.3). Catalysed by homoserine dehydrogenase: hom.
4) L-Homoserine => O-Succinyl-L-homoserine. Succinyl-CoA + L-Homoserine <=> CoA + O-Succinyl-L-homoserine (R01777, EC 2.3.1.46). Catalysed by homoserine O-acetyltransferase/O-succinyltransferase: metX (PKF022_18100).
5) O-Succinyl-L-homoserine => L-Cystathionine. Reaction R03260.
6) From the product of step 3: L-Homoserine => O-Phospho-L-homoserine. ATP + L-Homoserine <=> ADP + O-Phospho-L-homoserine (R01771, EC 2.7.1.39). Catalysed by homoserine kinase type II: thrB (PKF022_15260).
7) O-Phospho-L-homoserine => L-Cystathionine. Reaction R13363.
8) L-Cystathionine => L-Homocysteine. Reaction R01286.
9) L-Homocysteine => L-Methionine. 5-Methyltetrahydrofolate + L-Homocysteine <=> Tetrahydrofolate + L-Methionine (R00946, EC 2.1.1.13). Catalysed by 5-methyltetrahydrofolate--homocysteine methyltransferase: metH1 (PKF022_17790), metH2 (PKF022_17800).

## Isoleucine biosynthesis, pyruvate => 2-oxobutanoate (module M00535, partly present)
1) Pyruvate => (R)-2-Methylmalate. Reaction R07399.
2) (R)-2-Methylmalate => 2-Methylmaleate. (R)-2-Methylmalate <=> 2-Methylmaleate + H2O (R03896, EC 4.2.1.35). Catalysed by 3-isopropylmalate/(R)-2-methylmalate dehydratase large subunit: leuC (PKF022_07960); 3-isopropylmalate/(R)-2-methylmalate dehydratase small subunit: leuD (PKF022_07980).
3) 2-Methylmaleate => D-erythro-3-Methylmalate. 2-Methylmaleate + H2O <=> D-erythro-3-Methylmalate (R03898, EC 4.2.1.35). Catalysed by 3-isopropylmalate/(R)-2-methylmalate dehydratase large subunit: leuC; 3-isopropylmalate/(R)-2-methylmalate dehydratase small subunit: leuD.
4) D-erythro-3-Methylmalate => 2-Oxobutanoate. 2-Oxobutanoate + CO2 + NADH + H+ <=> D-erythro-3-Methylmalate + NAD+ (R00994, EC 1.1.1.85). Catalysed by 3-isopropylmalate dehydrogenase: leuB (PKF022_07990).

## Further reactions
* L-Threonine => 2-Oxobutanoate. L-Threonine <=> 2-Oxobutanoate + Ammonia (R00996, EC 4.3.1.19). Catalysed by threonine dehydratase: ilvA (PKF022_17000).
* L-Methionine => S-Adenosyl-L-methionine. Orthophosphate + Diphosphate + S-Adenosyl-L-methionine <=> ATP + L-Methionine + H2O (R00177, EC 2.5.1.6). Catalysed by S-adenosylmethionine synthetase: metK (PKF022_18020).
* S-Adenosyl-L-homocysteine => S-Ribosyl-L-homocysteine. S-Adenosyl-L-homocysteine + H2O <=> S-Ribosyl-L-homocysteine + Adenine (R00194, EC 3.2.2.9). Catalysed by adenosylhomocysteine nucleosidase: mtnN (PKF022_09020).
* O-Phospho-L-homoserine => L-Threonine. O-Phospho-L-homoserine + H2O <=> L-Threonine + Orthophosphate (R01466, EC 4.2.3.1). Catalysed by threonine synthase: thrC (PKF022_04720).
* D-Fructose 1,6-bisphosphate <=> D-Glyceraldehyde 3-phosphate. D-Fructose 1,6-bisphosphate <=> Glycerone phosphate + D-Glyceraldehyde 3-phosphate (R01068, EC 4.1.2.13). Catalysed by fructose-bisphosphate aldolase, class II: cbbA (PKF022_16240).
* 3-Phosphonooxypyruvate <=> O-Phospho-L-serine. O-Phospho-L-serine + 2-Oxoglutarate <=> 3-Phosphonooxypyruvate + L-Glutamate (R04173, EC 2.6.1.52). Catalysed by phosphoserine aminotransferase: serC-1 (PKF022_13740).
* 3-(4-Hydroxyphenyl)pyruvate => L-Tyrosine. L-Tyrosine + 2-Oxoglutarate <=> 3-(4-Hydroxyphenyl)pyruvate + L-Glutamate (R00734, EC 2.6.1.57, 2.6.1.9). Catalysed by histidinol-phosphate aminotransferase: hisC, hisC2; aromatic-amino-acid transaminase: tyrB-2.
* Prephenate => L-Arogenate. Oxaloacetate + L-Arogenate <=> L-Aspartate + Prephenate (R01731, EC 2.6.1.57). Catalysed by aromatic-amino-acid transaminase: tyrB-2.
* L-Arogenate => L-Phenylalanine. L-Arogenate <=> L-Phenylalanine + H2O + CO2 (R00691, EC 4.2.1.51). Catalysed by chorismate mutase / prephenate dehydratase: PKF022_13730.
* L-Serine => O-Acetyl-L-serine. L-Serine + Acetyl-CoA <=> O-Acetyl-L-serine + CoA (R00586, EC 2.3.1.30). Catalysed by serine O-acetyltransferase: cysE (PKF022_08770).
* D-Ribose 5-phosphate => 5-Phospho-alpha-D-ribose 1-diphosphate. ATP + D-Ribose 5-phosphate <=> AMP + 5-Phospho-alpha-D-ribose 1-diphosphate (R01049, EC 2.7.6.1). Catalysed by ribose-phosphate pyrophosphokinase: prsA (PKF022_17200).
* 3-Methyl-2-oxobutanoic acid => alpha-Isopropylmalate. alpha-Isopropylmalate + CoA <=> Acetyl-CoA + 3-Methyl-2-oxobutanoic acid + H2O (R01213, EC 2.3.3.13). Catalysed by 2-isopropylmalate synthase: leuA (PKF022_10450).
* alpha-Isopropylmalate => (2R,3S)-3-Isopropylmalate. (2R,3S)-3-Isopropylmalate <=> alpha-Isopropylmalate (R10170, EC 4.2.1.33). Catalysed by 3-isopropylmalate/(R)-2-methylmalate dehydratase large subunit: leuC; 3-isopropylmalate/(R)-2-methylmalate dehydratase small subunit: leuD.
* (2R,3S)-3-Isopropylmalate => 4-Methyl-2-oxopentanoate. (2R,3S)-3-Isopropylmalate + NAD+ <=> 4-Methyl-2-oxopentanoate + CO2 + NADH + H+ (R10052, EC 1.1.1.85). Catalysed by 3-isopropylmalate dehydrogenase: leuB.
* L-Glutamine => L-Glutamate. 2 L-Glutamate + NADP+ <=> L-Glutamine + 2-Oxoglutarate + NADPH + H+ (R00114, EC 1.4.1.13). Catalysed by glutamate synthase (NADPH) large chain: glt1 (PKF022_00900); glutamate synthase (NADPH) small chain: gltD (PKF022_00910).
* Glycine <=> L-Serine. 5,10-Methylenetetrahydrofolate + Glycine + H2O <=> Tetrahydrofolate + L-Serine (R00945, EC 2.1.2.1). Catalysed by glycine hydroxymethyltransferase: glyA1 (PKF022_02880).
* L-Serine => Pyruvate. L-Serine <=> Pyruvate + Ammonia (R00220, EC 4.3.1.19). Catalysed by threonine dehydratase: ilvA.
* (S)-1-Pyrroline-5-carboxylate => L-Proline. L-Proline + NAD+ <=> (S)-1-Pyrroline-5-carboxylate + NADH + H+ (R01248, EC 1.5.1.2). Catalysed by pyrroline-5-carboxylate reductase: proC.
* O-Acetyl-L-serine => S-Sulfo-L-cysteine. O-Acetyl-L-serine + Thiosulfate <=> S-Sulfo-L-cysteine + Acetate (R03132, EC 2.5.1.144). Catalysed by S-sulfo-L-cysteine synthase (O-acetyl-L-serine-dependent): cysM (PKF022_13570).
* L-Histidinol => L-Histidine. L-Histidinol + 2 NAD+ + H2O <=> L-Histidine + 2 NADH + 2 H+ (R01158, EC 1.1.1.23). Catalysed by histidinol dehydrogenase: hisD.
* L-Leucine <=> 4-Methyl-2-oxopentanoate. L-Leucine + 2-Oxoglutarate <=> 4-Methyl-2-oxopentanoate + L-Glutamate (R01090, EC 2.6.1.42). Catalysed by branched-chain amino acid aminotransferase: ilvE.

## Modules complete in this genome
* Valine/isoleucine biosynthesis, pyruvate => valine / 2-oxobutanoate => isoleucine (M00019)
* Shikimate pathway, phosphoenolpyruvate + erythrose-4P => chorismate (M00022)
* Tryptophan biosynthesis, chorismate => tryptophan (M00023)
* Phenylalanine biosynthesis, chorismate => phenylpyruvate => phenylalanine (M00024)
* Tyrosine biosynthesis, chorismate => HPP => tyrosine (M00025)
* Histidine biosynthesis, PRPP => histidine (M00026)
* Ornithine biosynthesis, glutamate => ornithine (M00028)
* Citrate cycle, first carbon oxidation, oxaloacetate => 2-oxoglutarate (M00010)
* Glycolysis, core module involving three-carbon compounds (M00002)
* PRPP biosynthesis, ribose-5P => PRPP (M00005)
* Pentose phosphate pathway, non-oxidative phase, fructose-6P => ribose-5P (M00007)
* Proline biosynthesis, glutamate => proline (M00015)
* Lysine biosynthesis, succinyl-DAP pathway, aspartate => lysine (M00016)
* Isoleucine biosynthesis, threonine => 2-oxobutanoate => isoleucine (M00570)
* Leucine biosynthesis, 2-oxoisovalerate => 2-oxoisocaproate (M00432)
* Arginine biosynthesis, ornithine => arginine (M00844)
